Pseudomonas_putida_KT2440_SEED_model (yw595/SEED): Arginine and proline metabolism
Organism: Pseudomonas putida KT2440
24 reactions and 26 genes.
The model file names no subsystems; reactions are grouped by the subsystem or pathway that their identifiers have in BiGG, VMH, KEGG or MetaCyc, so a group may be only a fragment of its pathway.

reaction | equation | compartment | EC | gene rule | PMID
rxn00395_2: L-Arginine iminohydrolase | H2O + L-Arginine → NH3 + Citrulline | cytosol | 3.5.3.6 | peg.992 | -
rxn01019_2: Carbamoyl-phosphate:L-ornithine carbamoyltransferase | Ornithine + Carbamoylphosphate ⇌ Phosphate + 2 H+ + Citrulline | cytosol | 2.1.3.3 | (peg.991) or (peg.1070) | -
rxn00405_2: L-Arginine carboxy-lyase | L-Arginine + H+ → CO2 + Agmatine | cytosol | 4.1.1.19 | peg.560 | -
rxn00858_2: Agmatine amidinohydrolase | H2O + Agmatine ⇌ Urea + Putrescine | cytosol | 3.5.3.11 | peg.2175 | -
rxn01462_2: 4-Guanidinobutanoate amidinohydrolase | H2O + 4-Guanidinobutanoate ⇌ Urea + GABA | cytosol | 3.5.3.7 | peg.4463 | -
rxn00601_2: succinyl-CoA:L-arginine N2-succinyltransferase | L-Arginine + Succinyl-CoA → CoA + H+ + N2-Succinyl-L-arginine | cytosol | 2.3.1.109 | peg.4420 and peg.4421 | -
rxn02927_2: N2-succinyl-L-arginine iminohydrolase (decarboxylating) | 2 H2O + 2 H+ + N2-Succinyl-L-arginine → CO2 + 2 NH3 + N2-Succinyl-L-ornithine | cytosol | 3.5.3.23 | peg.4418 | -
rxn02944_2: N2-succinyl-L-ornithine:2-oxoglutarate 5-aminotransferase | 2-Oxoglutarate + N2-Succinyl-L-ornithine ⇌ L-Glutamate + N-Succinyl-L-glutamate 5-semialdehyde | cytosol | 2.6.1.81 | peg.4422 | -
rxn00291_2: N-succinyl-L-glutamate amidohydrolase | H2O + N-Succinyl-L-glutamate ⇌ L-Glutamate + Succinate | cytosol | 3.5.1.96 | peg.4416 | -
rxn00192_2: Acetyl-CoA:L-glutamate N-acetyltransferase | Acetyl-CoA + L-Glutamate → CoA + H+ + N-Acetyl-L-glutamate | cytosol | 2.3.1.1 | (peg.1335) or (peg.5116) | -
rxn01917_2: ATP:N-acetyl-L-glutamate 5-phosphotransferase | ATP + H+ + N-Acetyl-L-glutamate ⇌ ADP + n-acetylglutamyl-phosphate | cytosol | 2.7.2.8 | peg.5220 | -
rxn02465_2: N-Acetyl-L-glutamate-5-semialdehyde:NADP+ 5-oxidoreductase | NADPH + n-acetylglutamyl-phosphate → NADP + Phosphate + 2-Acetamido-5-oxopentanoate | cytosol | 1.2.1.38 | peg.3599 | -
rxn01637_2: N2-Acetyl-L-ornithine:2-oxoglutarate aminotransferase | 2-Oxoglutarate + N-Acetylornithine ⇌ L-Glutamate + 2-Acetamido-5-oxopentanoate | cytosol | 2.6.1.11 | peg.4422 | -
rxn00179_2: ATP:L-glutamate 5-phosphotransferase | ATP + L-Glutamate + H+ ⇌ ADP + L-Glutamyl 5-phosphate | cytosol | 2.7.2.11 | peg.682 | -
rxn02373_2: L-Glutamate-5-semialdehyde:NADP+ 5-oxidoreductase (phosphorylationg) | NADPH + L-Glutamyl 5-phosphate → NADP + Phosphate + L-Glutamate5-semialdehyde | cytosol | 1.2.1.41 | peg.4746 | -
rxn02374_2: L-glutamate 5-semialdehyde dehydratase (spontaneous) | L-Glutamate5-semialdehyde → H2O + H+ + 1-Pyrroline-5-carboxylate | cytosol | - | unknown gene | -
rxn00931_2: L-Proline:NADP+ 5-oxidoreductase | NADP + L-Proline ⇌ NADPH + H+ + 1-Pyrroline-5-carboxylate | cytosol | 1.5.1.2 | peg.5026 | -
rxn09188_2: Proline dehydrogenase | FAD + L-Proline ⇌ FADH2 + 1-Pyrroline-5-carboxylate | cytosol | 1.5.99.8 | peg.4880 | -
rxn01636_2: N2-Acetyl-L-ornithine:L-glutamate N-acetyltransferase | L-Glutamate + N-Acetylornithine ⇌ Ornithine + N-Acetyl-L-glutamate | cytosol | 2.3.1.35 | peg.1335 | -
rxn00471_2: L-Ornithine ammonia-lyase(cyclizing) | Ornithine → NH3 + H+ + L-Proline | cytosol | 4.3.1.12 | (peg.3164) or (peg.3500) or (peg.4374) | -
rxn00469_2: N2-Acetyl-L-ornithine amidohydrolase | H2O + N-Acetylornithine ⇌ Acetate + Ornithine | cytosol | 3.5.1.16 | peg.5117 | -
rxn00470_2: L-Ornithine carboxy-lyase | Ornithine + H+ → CO2 + Putrescine | cytosol | 4.1.1.17 | peg.855 | -
rxn03422_2: N-succinyl-L-glutamate 5-semialdehyde:NAD+ oxidoreductase | H2O + NAD + N-Succinyl-L-glutamate 5-semialdehyde ⇌ NADH + 2 H+ + N-Succinyl-L-glutamate | cytosol | 1.2.1.71 | peg.4419 | -
rxn02273_2: 4-Guanidinobutanal:NAD+ 1-oxidoreductase | H2O + NAD + 4-Guanidinobutanal ⇌ NADH + 2 H+ + 4-Guanidinobutanoate | cytosol | 1.2.1.54 | peg.5209 | -

Genes: peg.992, peg.560, peg.4420, peg.4421, peg.4746, peg.5209, peg.4463, peg.3164, peg.3500, peg.4374, peg.5026, peg.4880, peg.4418, peg.4416, peg.4419, peg.4422, peg.5220, peg.1335, peg.5116, peg.5117, peg.2175, peg.3599, peg.682, peg.991, peg.1070, peg.855